Viral life cycle - HIV-1 - Lacinutrix sp. WUR7
KEGG pathway lacw03250
Organism: Lacinutrix sp. WUR7 (Prokaryotes > Bacteria > Bacteroidota > Lacinutrix)
The steps and any description are KEGG's general ones. This genome's genes are matched to them by orthology.
Only part of this genome's gene assignments is listed here.
Class: Genetic Information Processing > Information processing in viruses

## Genes
* FG167_00475: peptidylprolyl isomerase [K03767; EC 5.2.1.8]
